AGORA2 Lactobacillus salivarius CECT 5713: Bile acid metabolism
Organism: Lactobacillus salivarius CECT 5713
7 reactions and 6 genes.
Reactions are grouped by the subsystem they have in other AGORA2 strains.

1. Glycochenodeoxycholate hydrolysis by bile salt hydrolase (EC 3.5.1.24) (GCDCHOLBHSe)
   glycochenodeoxycholate + Water => chenodeoxycholate + Glycine + proton  (extracellular)
   Genes: 712961.3.2084_18.peg

2. Glycocholate hydrolysis by bile salt hydrolase (EC 3.5.1.24) (GCHOLBHSe)
   glycocholate + Water => Cholate + Glycine + proton  (extracellular)
   Genes: 712961.3.2084_18.peg

3. Glycodeoxycholate hydrolysis by bile salt hydrolase (EC 3.5.1.24) (GDCABSHe)
   Glycodeoxycholic Acid + Water => deoxycholic acid + Glycine + proton  (extracellular)
   Genes: WP_011476026.1 or HN6_RS06945 or HN6_RS04845 or WP_014568725.1

4. rxn03289 (HC01459OR)
   3alpha,7alpha,12alpha,24-Tetrahydroxy-5beta-cholestanoyl-CoA + Nicotinamide adenine dinucleotide <=> 3alpha,7alpha,12alpha-trihydroxy-24-oxo-5beta-cholestan-26-oyl-CoA(4-) + proton + Nicotinamide adenine dinucleotide - reduced  (cytoplasm)
   Genes: HN6_RS00715

5. Taurochenodeoxycholate hydrolysis by bile salt hydrolase (EC 3.5.1.24, EC 3.5.1.74) (TCDCHOLBHSe)
   Water + taurochenodeoxycholate => chenodeoxycholate + proton + Taurine  (extracellular)
   Genes: 712961.3.2084_18.peg

6. Taurocholate hydrolysis by bile salt hydrolase (EC 3.5.1.24) (TCHOLBHSe)
   Water + taurocholate => Cholate + proton + Taurine  (extracellular)
   Genes: 712961.3.2084_18.peg

7. Taurodeoxycholate hydrolysis by bile salt hydrolase (EC 3.5.1.24) (TDCABSHe)
   Water + Taurodeoxycholic acid => deoxycholic acid + Taurine  (extracellular)
   Genes: WP_011476026.1 or HN6_RS06945 or HN6_RS04845 or WP_014568725.1